One subsystem of Generated by homology with MetaCyc database (JunGeng/Microbiota-D3), a genome-scale metabolic model of Bilophila wadsworthia ATCC 49260: 4 reactions and 4 genes.

reaction | equation | compartment | EC | gene rule | PMID
acetyl-CoA C-acetyltransferase;acetoacetyl-CoA thiolase;acetyl-CoA acetyltransferase;acetoacetyl-CoA beta-ketothiolase | 2 acetyl-CoA <=> acetoacetyl-CoA + CoA | system | 2.3.1.9 | WP_029434513.1 | -
(S)-3-hydroxybutyryl-CoA dehydrogenase;hydroxybutyryl-coA dehydrogenase;(S)-3-hydroxybutanoyl-CoA dehydrogeanse | NAD+ + (S)-3-hydroxybutanoyl-CoA <=> acetoacetyl-CoA + NADH + H+ | system | 1.1.1.35 | WP_029434514.1 | -
tert-butyl formate deformylase | tert-butyl formate + H2O => tert-butyl alcohol + formate + H+ | system | - | WP_029434599.1 | 23116604
2-hydroxyisobutanoate-CoA ligase | ATP + CoA + 2-hydroxy-2-methylpropanoate => AMP + 2-hydroxy-2-methylpropanoyl-CoA + diphosphate | system | - | WCP94_RS08470 | 22433853

Genes: WP_029434513.1, WP_029434514.1, WP_029434599.1, WCP94_RS08470

Subsystem: methyl tert-butyl ether degradation